One subsystem of SRR9220542.asm1 (Gibbons-Lab/2021_microbiome_course_data), a genome-scale metabolic model of an organism or community that the file does not name: 18 reactions and 10 genes.
The model file names no subsystems; reactions are grouped by the subsystem or pathway that their identifiers have in BiGG, VMH, KEGG or MetaCyc, so a group may be only a fragment of its pathway.

1. Ampicilin  transport out via proton antiport TtgABC system  cytoplasmexternal
   Ampicillin [cytosol] + H+ [periplasm] → Ampicillin [extracellular space] + H+ [cytosol]
   Genes: (k141_161_10 and k141_243_17 and k141_243_18) or (k141_60_28 and k141_60_29 and k141_60_30)

2. Ampicilin  transport out via proton antiport TtgABC system  periplasmexternal
   Ampicillin [periplasm] + H+ [periplasm] → Ampicillin [extracellular space] + H+ [cytosol]
   Genes: (k141_161_10 and k141_243_17 and k141_243_18) or (k141_60_28 and k141_60_29 and k141_60_30)

3. Chloramphenicol extrusion
   Chloramphenicol [cytosol] + H+ [periplasm] → Chloramphenicol [extracellular space] + H+ [cytosol]
   Genes: (k141_161_10 and k141_243_17 and k141_243_18) or (k141_60_28 and k141_60_29 and k141_60_30)

4. Chloramphenicol extrusion via ABC system
   ATP [cytosol] + Chloramphenicol [cytosol] + H2O [cytosol] → ADP [cytosol] + Chloramphenicol [extracellular space] + H+ [cytosol] + Phosphate [cytosol]
   Genes: k141_272_10

5. Formaldehyde extrusion pump
   Formaldehyde [cytosol] + H+ [periplasm] → Formaldehyde [extracellular space] + H+ [cytosol]
   Genes: k141_192_18 and k141_243_18

6. Formaldehyde extrusion  pp
   Formaldehyde [cytosol] + H+ [periplasm] → Formaldehyde [periplasm] + H+ [cytosol]
   Genes: k141_155_19

7. Indole transport out via proton antiport  cytosolexternal
   H+ [periplasm] + Indole [cytosol] → H+ [cytosol] + Indole [extracellular space]
   Genes: (k141_161_10 and k141_243_17 and k141_243_18) or (k141_60_28 and k141_60_29 and k141_60_30)

8. Indole transport out via proton antiport  periplasmexternal
   H+ [periplasm] + Indole [periplasm] → H+ [cytosol] + Indole [extracellular space]
   Genes: (k141_161_10 and k141_243_17 and k141_243_18) or (k141_60_28 and k141_60_29 and k141_60_30)

9. M xylene  transport out via proton antiport  cytosolexternal
   H+ [periplasm] + M-Xylene [cytosol] → H+ [cytosol] + M-Xylene [extracellular space]
   Genes: (k141_161_10 and k141_243_17 and k141_243_18) or (k141_60_28 and k141_60_29 and k141_60_30)

10. M xylene transport out via proton antiport  periplasmexternal
   H+ [periplasm] + M-Xylene [periplasm] → H+ [cytosol] + M-Xylene [extracellular space]
   Genes: (k141_161_10 and k141_243_17 and k141_243_18) or (k141_60_28 and k141_60_29 and k141_60_30)

11. Phenylethanol extrusiont via ABC system
   ATP [cytosol] + H2O [cytosol] + Phenylethyl alcohol [cytosol] → ADP [cytosol] + H+ [cytosol] + Phenylethyl alcohol [extracellular space] + Phosphate [cytosol]
   Genes: k141_272_10

12. P xylene  transport out via proton antiport  cytosolexternal
   H+ [periplasm] + P-methyltoluene [cytosol] → H+ [cytosol] + P-methyltoluene [extracellular space]
   Genes: (k141_161_10 and k141_243_17 and k141_243_18) or (k141_60_28 and k141_60_29 and k141_60_30)

13. P xylene transport out via proton antiport  periplasmexternal
   H+ [periplasm] + P-methyltoluene [periplasm] → H+ [cytosol] + P-methyltoluene [extracellular space]
   Genes: (k141_161_10 and k141_243_17 and k141_243_18) or (k141_60_28 and k141_60_29 and k141_60_30)

14. Toluene  transport out via proton antiport  cytosolexternal
   H+ [periplasm] + Toluene [cytosol] → H+ [cytosol] + Toluene [extracellular space]
   Genes: (k141_161_10 and k141_243_17 and k141_243_18) or (k141_60_28 and k141_60_29 and k141_60_30)

15. Toluene  transport out via proton antiport  cytosolperiplasm
   H+ [periplasm] + Toluene [cytosol] → H+ [cytosol] + Toluene [periplasm]
   Genes: k141_261_40

16. Toluene transport out via proton antiport  periplasmexternal
   H+ [periplasm] + Toluene [periplasm] → H+ [cytosol] + Toluene [extracellular space]
   Genes: (k141_161_10 and k141_243_17 and k141_243_18) or (k141_60_28 and k141_60_29 and k141_60_30)

17. Tetracycline transport via TtgABC  system
   H+ [periplasm] + Tetracycline [cytosol] → H+ [cytosol] + Tetracycline [extracellular space]
   Genes: (k141_161_10 and k141_243_17 and k141_243_18) or (k141_60_28 and k141_60_29 and k141_60_30)

18. Tetracycline Efflux  MSF
   H+ [periplasm] + Tetracycline [cytosol] → H+ [cytosol] + Tetracycline [periplasm]
   Genes: k141_261_40

Genes: k141_161_10, k141_243_17, k141_243_18, k141_60_28, k141_60_29, k141_60_30, k141_272_10, k141_192_18, k141_155_19, k141_261_40

Subsystem: Transport, solvent extrusion